Cardiolipin Biosynthesis CL(10:0/i-15:0/i-17:0/19:0) (PW183278)

Organism: Homo sapiens
Category: Metabolic

Description
Cardiolipin (CL) is an important component of the inner mitochondrial membrane where it constitutes about 20% of the total lipid composition. It is essential for the optimal function of numerous enzymes that are involved in mitochondrial energy metabolism (Wikipedia). Cardiolipin biosynthesis occurs mainly in the mitochondria, but there also exists an alternative synthesis route for CDP-diacylglycerol that takes place in the endoplasmic reticulum. This second route may supplement this pathway. All membrane-localized enzymes are coloured dark green in the image. First, dihydroxyacetone phosphate (or glycerone phosphate) from glycolysis is used by the cytosolic enzyme glycerol-3-phosphate dehydrogenase [NAD(+)] to synthesize sn-glycerol 3-phosphate. Second, the mitochondrial outer membrane enzyme glycerol-3-phosphate acyltransferase esterifies an acyl-group to the sn-1 position of sn-glycerol 3-phosphate to form 1-acyl-sn-glycerol 3-phosphate (lysophosphatidic acid or LPA). Third, the enzyme 1-acyl-sn-glycerol-3-phosphate acyltransferase converts LPA into phosphatidic acid (PA or 1,2-diacyl-sn-glycerol 3-phosphate) by esterifying an acyl-group to the sn-2 position of the glycerol backbone. PA is then transferred to the inner mitochondrial membrane to continue cardiolipin synthesis. Fourth, magnesium-dependent phosphatidate cytidylyltransferase catalyzes the conversion of PA into CDP-diacylglycerol. Fifth, CDP-diacylglycerol--glycerol-3-phosphate 3-phosphatidyltransferase synthesizes phosphatidylglycerophosphate (PGP). Sixth, phosphatidylglycerophosphatase and protein-tyrosine phosphatase dephosphorylates PGP to form phosphatidylglycerol (PG). Last, cardiolipin synthase catalyzes the synthesis of cardiolipin by transferring a phosphatidyl group from a second CDP-diacylglycerol to PG. It requires a divalent metal cation cofactor.

References
PMID 16678169, PMID 21173190, PMID 22409430, PMID 16460752